One subsystem of Path2Models BMID000000140837, a genome-scale metabolic model of Brucella abortus (strain S19): 5 reactions and 8 genes.
The model assigns no subsystems; reactions are grouped by the KEGG pathway of their KEGG reaction, so a group may be only a fragment of its pathway. Arrows are two-way because the pipeline did not curate directions.

1. 2,5-dioxopentanoate:NADP+ 5-oxidoreductase, EC 1.2.1.-, 1.2.1.26, 1.2.1.3
   H2O + NADP(+) + 2,5-dioxopentanoate <=> 2 H(+) + 2-oxoglutarate + NADPH  (intracellular)
   Genes: BAbS19_I01980 or BAbS19_II03100 or BAbS19_II05330 or BAbS19_II09050 or MetaCyc_GHI6_3007_MONOMER

2. galactarate hydro-lyase (5-dehydro-4-deoxy-D-glucarate-forming), EC 4.2.1.42
   H2O + 5-dehydro-4-deoxy-D-glucarate(2-) <=> D-galactarate  (intracellular)
   Genes: BAbS19_II04060

3. L-Gulono-1,4-lactone lactonohydrolase, EC 3.1.1.17, 3.1.1.25
   H2O + L-gulono-1,4-lactone <=> H(+) + L-gulonate  (intracellular)
   Genes: MetaCyc_GHI6_3033_MONOMER

4. UDP-glucose:NAD+ 6-oxidoreductase, EC 1.1.1.22
   H2O + UDP-D-glucose(2-) + 2 NAD(+) <=> 3 H(+) + 2 NADH(2-) + UDP-alpha-D-glucuronate(3-)  (intracellular)
   Genes: BAbS19_II06470

5. D-Glucuronolactone:NAD+ oxidoreductase, EC 1.2.1.3
   3 H(+) + NADH(2-) + D-glucarate <=> D-glucurono-6,3-lactone + 2 H2O + NAD(+)  (intracellular)
   Genes: BAbS19_I01980 or BAbS19_II03100 or BAbS19_II05330 or BAbS19_II09050

Subsystem: Ascorbate and aldarate metabolism